Glutathione metabolism in Bacillus cereus (strain AH187)
Subsystem of Path2Models BMID000000141172, a genome-scale metabolic model of Bacillus cereus (strain AH187). It holds 15 reactions and 22 genes.
The model assigns no subsystems; reactions are grouped by the KEGG pathway of their KEGG reaction, so a group may be only a fragment of its pathway. Arrows are two-way because the pipeline did not curate directions.

reaction | equation | compartment | EC | gene rule | PMID
6-phospho-D-gluconate:NADP+ 2-oxidoreductase (decarboxylating) | CO(2) + D-ribulose 5-phosphate(2-) + NADPH <-> 6-phosphonatooxy-D-gluconate + NADP(+) | intracellular | 1.1.1.-, 1.1.1.44 | BCAH187_A0208 or BCAH187_A3412 or MetaCyc_GHXM_2336_MONOMER or MetaCyc_GHXM_200_MONOMER | -
D-glucose-6-phosphate:NADP+ 1-oxidoreductase | H(+) + 6-O-phosphono-D-glucono-1,5-lactone + NADPH <-> NADP(+) + beta-D-glucose 6-phosphate(2-) | intracellular | 1.1.1.49 | BCAH187_A3414 or MetaCyc_GHXM_3360_MONOMER | -
Isocitrate:NADP+ oxidoreductase (decarboxylating) | CO(2) + 2-oxoglutarate + NADPH <-> NADP(+) + isocitrate(3-) | intracellular | 1.1.1.42 | BCAH187_A4719 | -
glutathione:NADP+ oxidoreductase | H(+) + glutathione disulfide(2-) + NADPH <-> NADP(+) + 2 glutathione | intracellular | 1.6.4.2, 1.8.1.7 | MetaCyc_GHXM_4027_MONOMER | -
glutathione:hydrogen-peroxide oxidoreductase | hydrogen peroxide + 2 glutathione <-> glutathione disulfide(2-) + 2 H2O | intracellular | 1.11.1.9 | BCAH187_A2271 or MetaCyc_GHXM_2224_MONOMER | -
glutathione:lipid-hydroperoxide oxidoreductase | lipid + glutathione disulfide(2-) + 2 H2O <-> alkyl hydroperoxide + 2 glutathione | intracellular | 1.11.1.12 | MetaCyc_GHXM_2224_MONOMER | -
gamma-L-glutamyl-L-cysteinyl-glycine:spermidine ligase (ADP-forming) | H(+) + glutathionylspermidinium(2+) + ADP + phosphate <-> spermidine(3+) + ATP + glutathione | intracellular | 6.3.1.8, 6.3.1.9 | BCAH187_A1750 or BCAH187_A2978 or MetaCyc_GHXM_1707_MONOMER or MetaCyc_GHXM_2928_MONOMER | -
gamma-L-glutamyl-L-cysteinyl-glycine:spermidine amidase | spermidine(3+) + glutathione <-> glutathionylspermidinium(2+) + H2O | intracellular | 3.5.1.-, 3.5.1.78 | BCAH187_A1750 or BCAH187_A2978 | -
gamma-L-glutamyl-L-cysteine:glycine ligase (ADP-forming) | H(+) + glutathione + ADP + phosphate <-> glycine + ATP + L-gamma-glutamyl-L-cysteinate(1-) | intracellular | 6.3.2.3 | MetaCyc_GHXM_5794_MONOMER | -
L-glutamate:L-cysteine gamma-ligase (ADP-forming) | H(+) + L-gamma-glutamyl-L-cysteinate(1-) + ADP + phosphate <-> ATP + L-cysteine zwitterion + L-glutamate | intracellular | 6.3.2.2 | BCAH187_C0244 or MetaCyc_GHXM_5794_MONOMER | -
L-cysteinylglycine dipeptidase | H2O + L-cysteinylglycine <-> glycine + L-cysteine zwitterion | intracellular | 3.4.11.1, 3.4.11.2, 3.4.11.23, 3.4.13.-, 3.4.13.18, 3.4.13.3 | BCAH187_A5066 or BCAH187_A2587 | -
R04951 | H2O + R-S-Cysteinylglycine <-> S-alkyl-L-cysteine + glycine | intracellular | 3.4.11.1, 3.4.11.2, 3.4.11.23, 3.4.13.- | BCAH187_A5066 or BCAH187_A2587 | -
S-adenosylmethioninamine:putrescine 3-aminopropyltransferase | H(+) + spermidine(3+) + 5'-S-methyl-5'-thioadenosine <-> putrescine + S-adenosylmethioninaminium | intracellular | 2.5.1.16 | BCAH187_A5377 or BCAH187_A5548 or MetaCyc_GHXM_5302_MONOMER or MetaCyc_GHXM_5472_MONOMER | -
S-adenosylmethioninamine:spermidine 3-aminopropyltransferase | H(+) + 5'-S-methyl-5'-thioadenosine + spermine(4+) <-> spermidine(3+) + S-adenosylmethioninaminium | intracellular | 2.5.1.16, 2.5.1.22 | BCAH187_A5377 or BCAH187_A5548 | -
S-adenosylmethioninamine:cadaverine 3-aminopropyltransferase | H(+) + 5'-S-methyl-5'-thioadenosine + aminopropylcadaverine <-> S-adenosylmethioninaminium + cadaverine | intracellular | 2.5.1.16 | BCAH187_A5377 or BCAH187_A5548 | -

Genes: BCAH187_A0208, BCAH187_A3412, MetaCyc_GHXM_2336_MONOMER, MetaCyc_GHXM_200_MONOMER, BCAH187_A3414, MetaCyc_GHXM_3360_MONOMER, BCAH187_A5377, BCAH187_A5548, MetaCyc_GHXM_5302_MONOMER, MetaCyc_GHXM_5472_MONOMER, BCAH187_A2271, MetaCyc_GHXM_2224_MONOMER, BCAH187_A4719, BCAH187_C0244, MetaCyc_GHXM_5794_MONOMER, BCAH187_A1750, BCAH187_A2978, MetaCyc_GHXM_1707_MONOMER, MetaCyc_GHXM_2928_MONOMER, BCAH187_A5066, BCAH187_A2587, MetaCyc_GHXM_4027_MONOMER